UDP-N-acetylmuramoyl-pentapeptide biosynthesis II (lysine-containing) in an organism or community that the file does not name
Subsystem of L_lactis_NZ9000 (DriesClose/Validation-PaRMMoSaHN), a genome-scale metabolic model of an organism or community that the file does not name. It holds 10 reactions and 9 genes.

1. glutamate racemase (rxn00193_c0), EC 5.1.1.3
   L-Glutamate <-> D-Glutamate  (cytosol)
   Genes: KDHFCO_06185

2. UDP-N-acetylmuramoyl-L-alanine:D-glutamate ligase(ADP-forming) (rxn02008_c0), EC 6.3.2.9
   ATP + D-Glutamate + UDP-N-acetylmuramoyl-L-alanine -> Phosphate + H+ + ADP + UDP-N-acetylmuramoyl-L-alanyl-D-glutamate  (cytosol)
   Genes: KDHFCO_04770

3. UDP-N-acetylmuramoyl-L-alanyl-D-glutamate:L-lysine gamma-ligase (ADP-forming) (rxn02009_c0), EC 6.3.2.7
   ATP + L-Lysine + UDP-N-acetylmuramoyl-L-alanyl-D-glutamate -> Phosphate + H+ + ADP + UDP-N-acetylmuramoyl-L-alanyl-D-glutamyl-L-lysine  (cytosol)
   Genes: KDHFCO_10315

4. UDP-N-acetylmuramoyl-L-alanyl-D-glutamyl-L-lysine:alanyl-D-alanine ligase (ADP-forming) (rxn03140_c0), EC 6.3.2.10
   ATP + Ala-Ala + UDP-N-acetylmuramoyl-L-alanyl-D-glutamyl-L-lysine -> Phosphate + H+ + ADP + UDP-N-acetylmuramoyl-L-alanyl-D-glutamyl-L-lysyl-D-alanyl-D-alanine  (cytosol)
   Genes: KDHFCO_01910

5. Phosphoenolpyruvate:UDP-N-acetyl-D-glucosamine 1-carboxyvinyl-transferase (rxn00461_c0), EC 2.5.1.7
   Phosphoenolpyruvate + UDP-N-acetylglucosamine -> Phosphate + UDP-N-acetylglucosamine enolpyruvate  (cytosol)
   Genes: KDHFCO_01735 or KDHFCO_02685

6. UDP-N-acetylmuramate:NADP+ oxidoreductase (rxn02284_c0), EC 1.3.1.98, 1.1.1.158
   H+ + NADH + UDP-N-acetylglucosamine enolpyruvate -> NAD + UDP-MurNAc  (cytosol)
   Genes: KDHFCO_06970

7. UDP-N-acetylmuramate:L-alanine ligase (ADP-forming) (rxn02286_c0), EC 6.3.2.8
   ATP + L-Alanine + UDP-MurNAc -> Phosphate + H+ + ADP + UDP-N-acetylmuramoyl-L-alanine  (cytosol)
   Genes: KDHFCO_12020

8. UDP-N-acetylmuramate:NADP+ oxidoreductase (rxn02285_c0), EC 1.3.1.98, 1.1.1.158
   H+ + NADPH + UDP-N-acetylglucosamine enolpyruvate -> NADP + UDP-MurNAc  (cytosol)
   Genes: KDHFCO_06970

9. D-AlanineD-Alanine ligase (ADP-forming) (rxn00851_c0), EC 6.3.2.4
   ATP + 2 D-Alanine -> Phosphate + H+ + ADP + Ala-Ala  (cytosol)
   Genes: KDHFCO_01905

10. UDP-N-acetylmuramoyl-L-alanyl-D-glutamyl-meso-2,6-diaminoheptanedioate:D-alanyl-D-alanine ligase(ADP-forming) (rxn03164_c0), EC 6.3.2.10
   ATP + Ala-Ala + UDP-N-acetylmuramoyl-L-alanyl-D-gamma-glutamyl-meso-2-6-diaminopimelate -> Phosphate + H+ + ADP + UDP-N-acetylmuramoyl-L-alanyl-D-glutamyl-6-carboxy-L-lysyl-D-alanyl- D-alanine  (cytosol)
   Genes: KDHFCO_01910